One subsystem of Coxiella_burnetii_RSA_493_SEED_model (dengxiao01/model_contorl), a genome-scale metabolic model of Coxiella burnetii RSA 493: 9 reactions and 10 genes.
The model file names no subsystems; reactions are grouped by the subsystem or pathway that their identifiers have in BiGG, VMH, KEGG or MetaCyc, so a group may be only a fragment of its pathway.

1. mnxr112107c3, EC 2.2.1.2
   beta-D-fructose 6-phosphate + D-erythrose 4-phosphate <-> D-sedoheptulose 7-phosphate + D-glyceraldehyde 3-phosphate  (cytoplasm)
   Genes: peg.649

2. mnxr145949c3, EC 2.7.1.11
   H(+) + ADP + sedoheptulose 1,7-bisphosphate <-> ATP + D-sedoheptulose 7-phosphate  (cytoplasm)
   Genes: peg.1210 or peg.327

3. mnxr152015c3, EC 2.2.1.1
   alpha-D-ribose 5-phosphate + D-xylulose 5-phosphate <-> 2 H(+) + D-sedoheptulose 7-phosphate + D-glyceraldehyde 3-phosphate  (cytoplasm)
   Genes: peg.1708

4. mnxr153401c3, EC 4.1.2.4
   2-deoxy-D-ribose 5-phosphate <-> D-glyceraldehyde 3-phosphate + acetaldehyde  (cytoplasm)
   Genes: peg.17

5. mnxr153444c3, EC 4.1.2.-, 4.1.2.14, 4.1.2.55
   pyruvate + D-glyceraldehyde 3-phosphate <-> 2-dehydro-3-deoxy-6-phospho-D-gluconate  (cytoplasm)
   Genes: peg.1214

6. mnxr146784c3, EC 4.1.2.-, 4.1.2.13
   D-erythrose 4-phosphate + dihydroxyacetone phosphate <-> sedoheptulose 1,7-bisphosphate  (cytoplasm)
   Genes: peg.1702

7. mnxr189850c3, EC 5.3.1.6
   alpha-D-ribose 5-phosphate <-> D-ribulose 5-phosphate + 2 H(+)  (cytoplasm)
   Genes: peg.26

8. mnxr104083c3, EC 5.1.3.1
   D-ribulose 5-phosphate <-> D-xylulose 5-phosphate  (cytoplasm)
   Genes: peg.1793

9. mnxr191107c3, EC 5.1.3.15, 5.3.1.9
   beta-D-glucose 6-phosphate <-> D-glucose 6-phosphate  (cytoplasm)
   Genes: peg.812

Genes: peg.1793, peg.649, peg.1210, peg.327, peg.1702, peg.1708, peg.17, peg.1214, peg.26, peg.812

Subsystem: Pentose phosphate pathway